# 2-Oxocarboxylic acid metabolism - Providencia manganoxydans
KEGG pathway pmag01210
Organism: Providencia manganoxydans (Prokaryotes > Bacteria > Enterobacteria > Providencia)
Projected from a reference pathway through KEGG orthologs, so not all of it need apply to this organism.
Only part of this genome's gene assignments is listed here.
Class: Pathway map

2-Oxocarboxylic acids, also called 2-oxo acids and alpha-keto acids, are the most elementary set of metabolites that includes pyruvate (2-oxopropanoate), 2-oxobutanoate, oxaloacetate (2-oxosuccinate) and 2-oxoglutarate. This diagram illustrates the architecture of chain extension and modification reaction modules for 2-oxocarboxylic acids. The chain extension module RM001 is a tricarboxylic pathway where acetyl-CoA derived carbon is used to extend the chain length by one. The chain modification modules RM002 (including RM032) and RM033, together with a reductive amination step (RC00006 or RC00036), generate basic and branched-chain amino acids, respectively. The modification module RM030 is used in the biosynthesis of glucosinolates, a class of plant secondary metabolites, for conversion to oxime followed by addition of thio-glucose moiety. Furthermore, the chain extension from 2-oxoadipate to 2-oxosuberate is followed by coenzyme B biosynthesis in methonogenic archaea.

[Valine/isoleucine biosynthesis, pyruvate => valine / 2-oxobutanoate => isoleucine (module M00019, complete in this genome)]
1. Pyruvate => (S)-2-Acetolactate. (S)-2-Acetolactate + CO2 <=> 2 Pyruvate (R00226, EC 2.2.1.6). Catalysed by acetolactate synthase I/II/III large subunit: ilvB (JI723_02965), JI723_18790; acetolactate synthase I/III small subunit: ilvN (JI723_02970), ilvN (JI723_06265); acetolactate synthase II small subunit: ilvM (JI723_18785).
2. (S)-2-Acetolactate <=> 3-Hydroxy-3-methyl-2-oxobutanoic acid (R05071, EC 1.1.1.86). Catalysed by ketol-acid reductoisomerase: ilvC (JI723_18760).
3. 3-Hydroxy-3-methyl-2-oxobutanoic acid => (R)-2,3-Dihydroxy-3-methylbutanoate. (R)-2,3-Dihydroxy-3-methylbutanoate + NADP+ <=> 3-Hydroxy-3-methyl-2-oxobutanoic acid + NADPH + H+ (R04440, EC 1.1.1.86). Catalysed by ketol-acid reductoisomerase: ilvC.
- Alternative to steps 2-3: (S)-2-Acetolactate => (R)-2,3-Dihydroxy-3-methylbutanoate. (R)-2,3-Dihydroxy-3-methylbutanoate + NADP+ <=> (S)-2-Acetolactate + NADPH + H+ (R04439, EC 1.1.1.86). Catalysed by ketol-acid reductoisomerase: ilvC.
4. (R)-2,3-Dihydroxy-3-methylbutanoate => 3-Methyl-2-oxobutanoic acid. (R)-2,3-Dihydroxy-3-methylbutanoate <=> 3-Methyl-2-oxobutanoic acid + H2O (R04441, EC 4.2.1.9). Catalysed by dihydroxy-acid dehydratase: ilvD (JI723_18775).
5. 3-Methyl-2-oxobutanoic acid <=> L-Valine. Reaction R01214.
6. New starting compound: 2-Oxobutanoate => (S)-2-Aceto-2-hydroxybutanoate. Pyruvate + 2-Oxobutanoate <=> (S)-2-Aceto-2-hydroxybutanoate + CO2 (R08648, EC 2.2.1.6). Catalysed by acetolactate synthase I/II/III large subunit: ilvB, JI723_18790; acetolactate synthase I/III small subunit: ilvN; acetolactate synthase II small subunit: ilvM.
7. (S)-2-Aceto-2-hydroxybutanoate <=> (R)-3-Hydroxy-3-methyl-2-oxopentanoate (R05069, EC 1.1.1.86). Catalysed by ketol-acid reductoisomerase: ilvC.
8. (R)-3-Hydroxy-3-methyl-2-oxopentanoate => (R)-2,3-Dihydroxy-3-methylpentanoate. (R)-2,3-Dihydroxy-3-methylpentanoate + NADP+ <=> (R)-3-Hydroxy-3-methyl-2-oxopentanoate + NADPH + H+ (R05068, EC 1.1.1.86). Catalysed by ketol-acid reductoisomerase: ilvC.
9. (R)-2,3-Dihydroxy-3-methylpentanoate => (S)-3-Methyl-2-oxopentanoic acid. (R)-2,3-Dihydroxy-3-methylpentanoate <=> (S)-3-Methyl-2-oxopentanoic acid + H2O (R05070, EC 4.2.1.9). Catalysed by dihydroxy-acid dehydratase: ilvD.
10. (S)-3-Methyl-2-oxopentanoic acid <=> L-Isoleucine. Reaction R02199.

[Citrate cycle, first carbon oxidation, oxaloacetate => 2-oxoglutarate (module M00010, complete in this genome)]
1. Oxaloacetate + Acetyl-CoA => Citrate. Citrate + CoA <=> Acetyl-CoA + H2O + Oxaloacetate (R00351, EC 2.3.3.5). Catalysed by 2-methylcitrate synthase: prpC (JI723_06665).
2. Citrate => Isocitrate. Citrate <=> cis-Aconitate + H2O (R01325, EC 4.2.1.3). Catalysed by aconitate hydratase 2 / 2-methylisocitrate dehydratase: acnB (JI723_06450); aconitate hydratase A / 2-methylisocitrate dehydratase: acnA (JI723_09890). Then: Isocitrate <=> cis-Aconitate + H2O (R01900, EC 4.2.1.3). Catalysed by aconitate hydratase 2 / 2-methylisocitrate dehydratase: acnB; aconitate hydratase A / 2-methylisocitrate dehydratase: acnA. Alternatively: Citrate <=> Isocitrate (R01324, EC 4.2.1.3). Catalysed by aconitate hydratase 2 / 2-methylisocitrate dehydratase: acnB; aconitate hydratase A / 2-methylisocitrate dehydratase: acnA.
3. Isocitrate => 2-Oxoglutarate. Isocitrate + NADP+ <=> Oxalosuccinate + NADPH + H+ (R01899, EC 1.1.1.42). Catalysed by isocitrate dehydrogenase: icd (JI723_08975). Then: Oxalosuccinate <=> 2-Oxoglutarate + CO2 (R00268, EC 1.1.1.42). Catalysed by isocitrate dehydrogenase: icd. Alternatively: Isocitrate + NADP+ <=> 2-Oxoglutarate + CO2 + NADPH + H+ (R00267, EC 1.1.1.42). Catalysed by isocitrate dehydrogenase: icd.

[Ornithine biosynthesis, glutamate => ornithine (module M00028, complete in this genome)]
1. L-Glutamate => N-Acetyl-L-glutamate. Acetyl-CoA + L-Glutamate <=> CoA + N-Acetyl-L-glutamate (R00259, EC 2.3.1.1). Catalysed by amino-acid N-acetyltransferase: argA (JI723_15885).
2. N-Acetyl-L-glutamate => N-Acetyl-L-glutamate 5-phosphate. ATP + N-Acetyl-L-glutamate <=> ADP + N-Acetyl-L-glutamate 5-phosphate (R02649, EC 2.7.2.8). Catalysed by acetylglutamate kinase: argB (JI723_19180).
3. N-Acetyl-L-glutamate 5-phosphate => N-Acetyl-L-glutamate 5-semialdehyde. N-Acetyl-L-glutamate 5-semialdehyde + Orthophosphate + NADP+ <=> N-Acetyl-L-glutamate 5-phosphate + NADPH + H+ (R03443, EC 1.2.1.38). Catalysed by N-acetyl-gamma-glutamyl-phosphate reductase: argC (JI723_19185).
4. N-Acetyl-L-glutamate 5-semialdehyde => N-Acetylornithine. N-Acetylornithine + 2-Oxoglutarate <=> N-Acetyl-L-glutamate 5-semialdehyde + L-Glutamate (R02283, EC 2.6.1.11). Catalysed by acetylornithine/N-succinyldiaminopimelate aminotransferase: JI723_01910.
5. N-Acetylornithine => L-Ornithine. N-Acetylornithine + H2O <=> Acetate + L-Ornithine (R00669, EC 3.5.1.16). Catalysed by acetylornithine deacetylase: argE (JI723_19190).

[Leucine biosynthesis, 2-oxoisovalerate => 2-oxoisocaproate (module M00432, complete in this genome)]
1. 3-Methyl-2-oxobutanoic acid + Acetyl-CoA => alpha-Isopropylmalate. alpha-Isopropylmalate + CoA <=> Acetyl-CoA + 3-Methyl-2-oxobutanoic acid + H2O (R01213, EC 2.3.3.13). Catalysed by 2-isopropylmalate synthase: leuA (JI723_06240).
2. alpha-Isopropylmalate => (2R,3S)-3-Isopropylmalate. alpha-Isopropylmalate <=> 2-Isopropylmaleate + H2O (R03968, EC 4.2.1.33). Catalysed by 3-isopropylmalate/(R)-2-methylmalate dehydratase large subunit: leuC (JI723_06230); 3-isopropylmalate/(R)-2-methylmalate dehydratase small subunit: leuD (JI723_06225). Then: (2R,3S)-3-Isopropylmalate <=> 2-Isopropylmaleate + H2O (R04001, EC 4.2.1.33). Catalysed by 3-isopropylmalate/(R)-2-methylmalate dehydratase large subunit: leuC; 3-isopropylmalate/(R)-2-methylmalate dehydratase small subunit: leuD.
3. (2R,3S)-3-Isopropylmalate => 4-Methyl-2-oxopentanoate. (2R,3S)-3-Isopropylmalate + NAD+ <=> (2S)-2-Isopropyl-3-oxosuccinate + NADH + H+ (R04426, EC 1.1.1.85). Catalysed by 3-isopropylmalate dehydrogenase: leuB (JI723_06235). Then: 4-Methyl-2-oxopentanoate + CO2 <=> (2S)-2-Isopropyl-3-oxosuccinate (R01652). Non-enzymatic.

[Isoleucine biosynthesis, pyruvate => 2-oxobutanoate (module M00535, partly present)]
1. Pyruvate => (R)-2-Methylmalate. Reaction R07399.
2. (R)-2-Methylmalate => 2-Methylmaleate. (R)-2-Methylmalate <=> 2-Methylmaleate + H2O (R03896, EC 4.2.1.35). Catalysed by 3-isopropylmalate/(R)-2-methylmalate dehydratase large subunit: leuC; 3-isopropylmalate/(R)-2-methylmalate dehydratase small subunit: leuD.
3. 2-Methylmaleate => D-erythro-3-Methylmalate. 2-Methylmaleate + H2O <=> D-erythro-3-Methylmalate (R03898, EC 4.2.1.35). Catalysed by 3-isopropylmalate/(R)-2-methylmalate dehydratase large subunit: leuC; 3-isopropylmalate/(R)-2-methylmalate dehydratase small subunit: leuD.
4. D-erythro-3-Methylmalate => 2-Oxobutanoate. 2-Oxobutanoate + CO2 + NADH + H+ <=> D-erythro-3-Methylmalate + NAD+ (R00994, EC 1.1.1.85). Catalysed by 3-isopropylmalate dehydrogenase: leuB.

[Further reactions]
- L-Aspartate => 4-Phospho-L-aspartate. ATP + L-Aspartate <=> ADP + 4-Phospho-L-aspartate (R00480, EC 2.7.2.4). Catalysed by aspartate kinase: lysC (JI723_02305).
- 4-Phospho-L-aspartate => L-Aspartate 4-semialdehyde. L-Aspartate 4-semialdehyde + Orthophosphate + NADP+ <=> 4-Phospho-L-aspartate + NADPH + H+ (R02291, EC 1.2.1.11). Catalysed by aspartate-semialdehyde dehydrogenase: asd (JI723_00035).
- 2-Oxoglutarate <=> L-Glutamate. L-Alanine + 2-Oxoglutarate <=> Pyruvate + L-Glutamate (R00258, EC 2.6.1.2). Catalysed by alanine-synthesizing transaminase: JI723_08045.
- Links 2-Oxoglutarate + L-Phenylalanine and L-Glutamate + Phenylpyruvate. L-Phenylalanine + 2-Oxoglutarate <=> Phenylpyruvate + L-Glutamate (R00694, EC 2.6.1.1). Catalysed by aspartate aminotransferase: JI723_13645.
- Links 2-Oxoglutarate + L-Tyrosine and L-Glutamate + 3-(4-Hydroxyphenyl)pyruvate. L-Tyrosine + 2-Oxoglutarate <=> 3-(4-Hydroxyphenyl)pyruvate + L-Glutamate (R00734, EC 2.6.1.1). Catalysed by aspartate aminotransferase: JI723_13645.
- 2-Oxoglutarate => Succinyl-CoA. 2-Oxoglutarate + CoA + NAD+ <=> Succinyl-CoA + CO2 + NADH + H+ (R08549, EC 1.2.1.105). Catalysed by 2-oxoglutarate dehydrogenase E1 component: sucA (JI723_15165); dihydrolipoyl dehydrogenase: lpdA (JI723_06430); 2-oxoglutarate dehydrogenase E2 component (dihydrolipoamide succinyltransferase): odhB (JI723_15160).
- 2-Oxoadipate => Glutaryl-CoA. 2-Oxoadipate + CoA + NAD+ <=> Glutaryl-CoA + CO2 + NADH + H+ (R01933, EC 1.2.1.-). Catalysed by dihydrolipoyl dehydrogenase: lpdA; 2-oxoglutarate dehydrogenase E2 component (dihydrolipoamide succinyltransferase): odhB.
- Pyruvate => Acetyl-CoA. Pyruvate + CoA + NAD+ <=> Acetyl-CoA + CO2 + NADH + H+ (R00209, EC 1.2.1.104). Catalysed by pyruvate dehydrogenase E1 component: aceE (JI723_06420); dihydrolipoyl dehydrogenase: lpdA; pyruvate dehydrogenase E2 component (dihydrolipoyllysine-residue acetyltransferase): aceF (JI723_06425).
- 3-Methyl-2-oxobutanoic acid => 2-Methylpropanoyl-CoA. 3-Methyl-2-oxobutanoic acid + CoA + NAD+ <=> 2-Methylpropanoyl-CoA + CO2 + NADH + H+ (R01210, EC 1.2.1.25). Catalysed by dihydrolipoyl dehydrogenase: lpdA.
- (S)-3-Methyl-2-oxopentanoic acid => (S)-2-Methylbutanoyl-CoA. (S)-3-Methyl-2-oxopentanoic acid + CoA + NAD+ <=> (S)-2-Methylbutanoyl-CoA + CO2 + NADH + H+ (R03171, EC 1.2.1.25). Catalysed by dihydrolipoyl dehydrogenase: lpdA.
- Oxaloacetate <=> L-Aspartate. L-Aspartate + 2-Oxoglutarate <=> Oxaloacetate + L-Glutamate (R00355, EC 2.6.1.1). Catalysed by aspartate aminotransferase: JI723_13645.
- alpha-Isopropylmalate => (2R,3S)-3-Isopropylmalate. (2R,3S)-3-Isopropylmalate <=> alpha-Isopropylmalate (R10170, EC 4.2.1.33). Catalysed by 3-isopropylmalate/(R)-2-methylmalate dehydratase large subunit: leuC; 3-isopropylmalate/(R)-2-methylmalate dehydratase small subunit: leuD.
- (2R,3S)-3-Isopropylmalate => 4-Methyl-2-oxopentanoate. (2R,3S)-3-Isopropylmalate + NAD+ <=> 4-Methyl-2-oxopentanoate + CO2 + NADH + H+ (R10052, EC 1.1.1.85). Catalysed by 3-isopropylmalate dehydrogenase: leuB.
- 4-Methyl-2-oxopentanoate => 3-Methylbutanoyl-CoA. 4-Methyl-2-oxopentanoate + CoA + NAD+ <=> 3-Methylbutanoyl-CoA + CO2 + NADH + H+ (R01651, EC 1.2.1.25). Catalysed by dihydrolipoyl dehydrogenase: lpdA.
- 2-(2'-Methylthio)ethylmalic acid <=> 3-(2'-Methylthio)ethylmalic acid (R08620, EC 4.2.1.170). Catalysed by 3-isopropylmalate/(R)-2-methylmalate dehydratase large subunit: leuC.
- 2-(3'-Methylthio)propylmalic acid <=> 3-(3'-Methylthio)propylmalic acid (R08624, EC 4.2.1.170). Catalysed by 3-isopropylmalate/(R)-2-methylmalate dehydratase large subunit: leuC.
- 2-(4'-Methylthio)butylmalic acid <=> 3-(4'-Methylthio)butylmalic acid (R08628, EC 4.2.1.170). Catalysed by 3-isopropylmalate/(R)-2-methylmalate dehydratase large subunit: leuC.
- 2-(5'-Methylthio)pentylmalic acid <=> 3-(5'-Methylthio)pentylmalic acid (R08634, EC 4.2.1.170). Catalysed by 3-isopropylmalate/(R)-2-methylmalate dehydratase large subunit: leuC.
- 2-(6'-Methylthio)hexylmalic acid <=> 3-(6'-Methylthio)hexylmalic acid (R08641, EC 4.2.1.170). Catalysed by 3-isopropylmalate/(R)-2-methylmalate dehydratase large subunit: leuC.
- 2-(7'-Methylthio)heptylmalic acid <=> 3-(7'-Methylthio)heptylmalic acid (R08645, EC 4.2.1.170). Catalysed by 3-isopropylmalate/(R)-2-methylmalate dehydratase large subunit: leuC.

[Modules complete in this genome]
- Valine/isoleucine biosynthesis, pyruvate => valine / 2-oxobutanoate => isoleucine (M00019)
- Ornithine biosynthesis, glutamate => ornithine (M00028)
- Citrate cycle, first carbon oxidation, oxaloacetate => 2-oxoglutarate (M00010)
- Citrate cycle, second carbon oxidation, 2-oxoglutarate => oxaloacetate (M00011)
- Leucine biosynthesis, 2-oxoisovalerate => 2-oxoisocaproate (M00432)
- Pyruvate oxidation, pyruvate => acetyl-CoA (M00307)

[Related pathways]
- Citrate cycle (TCA cycle); Arginine biosynthesis; Alanine, aspartate and glutamate metabolism; Glycine, serine and threonine metabolism; Cysteine and methionine metabolism; Valine, leucine and isoleucine biosynthesis; Lysine biosynthesis; Lysine degradation; Pyruvate metabolism; Propanoate metabolism; Methane metabolism
